myb71 (jotech/gapseq): inosine 5'-phosphate degradation
Organism: an organism or community that the file does not name
17 reactions and 3 genes.

- H2O + AMP -> Phosphate + Adenosine in the cytosol. Adenosine 5'-monophosphate phosphohydrolase (EC 3.1.3.5), encoded by MYb71_1_1099 or MYb71_1_888.
- H2O + CMP -> Phosphate + Cytidine in the cytosol. Cytidine-5'-monophosphate phosphohydrolase (EC 3.1.3.5), encoded by MYb71_1_1099 or MYb71_1_888.
- H2O + UMP -> Phosphate + Uridine in the cytosol. Uridine 5'-monophosphate phosphohydrolase (EC 3.1.3.5), encoded by MYb71_1_1099 or MYb71_1_888.
- H2O + IMP -> Phosphate + Inosine in the cytosol. Inosine 5'-monophosphate phosphohydrolase (EC 3.1.3.5), encoded by MYb71_1_1099 or MYb71_1_888.
- H2O + NAD + IMP <-> H+ + NADH + XMP in the cytosol. IMP:NAD+ oxidoreductase (EC 1.1.1.205), encoded by MYb71_2_1685.
- H2O + XMP -> Phosphate + Xanthosine in the cytosol. Xanthosine 5'-phosphate phosphohydrolase (EC 3.1.3.5), encoded by MYb71_1_1099 or MYb71_1_888.
- H2O + GMP -> Phosphate + Guanosine in the cytosol. Guanosine 5'-monophosphate phosphohydrolase (EC 3.1.3.5), encoded by MYb71_1_1099 or MYb71_1_888.
- H2O + dTMP -> Phosphate + Thymidine in the cytosol. Thymidylate 5'-phosphohydrolase (EC 3.1.3.5), encoded by MYb71_1_1099 or MYb71_1_888.
- H2O + dCMP -> Phosphate + Deoxycytidine in the cytosol. 2'-Deoxycytidine 5'-monophosphate phosphohydrolase (EC 3.1.3.5), encoded by MYb71_1_1099 or MYb71_1_888.
- H2O + dGMP -> Phosphate + Deoxyguanosine in the cytosol. 2'-Deoxyguanosine 5'-monophosphate phosphohydrolase (EC 3.1.3.5), encoded by MYb71_1_1099 or MYb71_1_888.
- H2O + dAMP -> Phosphate + Deoxyadenosine in the cytosol. 2'-Deoxyadenosine 5'-monophosphate phosphohydrolase (EC 3.1.3.5), encoded by MYb71_1_1099 or MYb71_1_888.
- H2O + dUMP -> Phosphate + Deoxyuridine in the cytosol. 2'-Deoxyuridine 5'-monophosphate phosphohydrolase (EC 3.1.3.5), encoded by MYb71_1_1099 or MYb71_1_888.
- H2O + Nicotinamide ribonucleotide -> Phosphate + N-Ribosylnicotinamide in the cytosol. Nicotinamide ribonucleotide phosphohydrolase (EC 3.1.3.5), encoded by MYb71_1_1099 or MYb71_1_888.
- H2O + Nicotinate ribonucleotide -> Phosphate + Nicotinate D-ribonucleoside in the cytosol. Nicotinate D-ribonucleotide phosphohydrolase (EC 3.1.3.5), encoded by MYb71_1_1099 or MYb71_1_888.
- H2O + 5'-Ribonucleotide -> Phosphate + H+ + Ribonucleoside in the cytosol. 5'-ribonucleotide phosphohydrolase (EC 3.1.3.5), encoded by MYb71_1_1099 or MYb71_1_888.
- H2O + dIMP -> Phosphate + Deoxyinosine in the cytosol. 5'-nucleotidase (dIMP) (EC 3.1.3.5), encoded by MYb71_1_1099 or MYb71_1_888.
- H2O + NAD + 6-Thioinosine 5'-monophosphate <-> H+ + NADH + 6-Thioxanthine 5'-monophosphate in the cytosol. 6-thioinosine 5'-monophosphate:NAD+ oxidoreductase (EC 1.1.1.205), encoded by MYb71_2_1685.